Glycerophospholipid metabolism in Gardnerella vaginalis
Subsystem of 2702.191 (emmamglass/PATHGENN), a genome-scale metabolic model of Gardnerella vaginalis. It holds 6 reactions and 6 genes.
The model file names no subsystems; reactions are grouped by the subsystem or pathway that their identifiers have in BiGG, VMH, KEGG or MetaCyc, so a group may be only a fragment of its pathway.
The model names genes by KEGG entries, such as tts:Ththe16_1193. These are probably homologs, not this organism's own genes.

1. Phsophatidyl-L-serine carboxy-lyase (rxn06090_c), EC 4.1.1.65
   ps_BS + H+ <=> Phosphatidylethanolamine + CO2  (cytosol)
   Genes: tts:Ththe16_1193

2. CTP:phosphatidate cytidyltransferase (rxn06043_c), EC 2.7.7.41
   CTP + 1,2-diacyl-sn-glycerol 3-phosphate <=> PPi + CDP-diacylglycerol  (cytosol)
   Genes: gvg:HMPREF0421_20811

3. CDPdiacylglycerol:sn-glycerol-3-phosphate 3-phosphatidyltransferase (rxn06045_c), EC 2.7.8.5
   Glycerol-3-phosphate + CDP-diacylglycerol <=> CMP + Phosphatidylglycerophosphate + H+  (cytosol)
   Genes: gvh:HMPREF9231_0710 or gvg:HMPREF0421_20870

4. Cdp-Diacylglycerol:Phosphatidylglycerol 3-Phosphatidyltransferase (rxn06081_c), EC 2.7.8.-
   Phosphatidylglycerol + CDP-diacylglycerol <=> Cardiolipin + CMP + H+  (cytosol)
   Genes: gvg:HMPREF0421_20814

5. 1.1.1.8-RXN (rxn37873_c), EC 1.1.1.94
   NAD + Glycerol-3-phosphate <=> NADH + H+ + Glycerone-phosphate  (cytosol)
   Genes: gvh:HMPREF9231_1244

6. Glycerol-3-Phosphate Dehydrogenase (Nad(P)+)-(Nadp) (rxn31786_c), EC 1.1.1.94
   NADP + Glycerol-3-phosphate <=> NADPH + H+ + Glycerone-phosphate  (cytosol)
   Genes: gvh:HMPREF9231_1244

Genes: tts:Ththe16_1193, gvh:HMPREF9231_0710, gvg:HMPREF0421_20870, gvg:HMPREF0421_20814, gvg:HMPREF0421_20811, gvh:HMPREF9231_1244